Pathway: Peroxisome - Actinomyces sp. oral taxon 414
KEGG pathway acq04146
Organism: Actinomyces sp. oral taxon 414 (Prokaryotes > Bacteria > Actinomycetota > Actinomyces)
Derived from the reference map by orthology, which does not show that the pathway is active here.
Class: Cellular Processes > Transport and catabolism

## Genes
- AM609_03780: long-chain fatty acid--CoA ligase [K01897; EC 6.2.1.3]
- AM609_03785: long-chain fatty acid--CoA ligase [K01897; EC 6.2.1.3]
- AM609_08535: long-chain fatty acid--CoA ligase [K01897; EC 6.2.1.3]
- AM609_08540: long-chain fatty acid--CoA ligase [K01897; EC 6.2.1.3]
- AM609_08950: NUDIX hydrolase [K03426; EC 3.6.1.22]
- AM609_08000: mevalonate kinase [K00869; EC 2.7.1.36]
- AM609_09660: isocitrate dehydrogenase [K00031; EC 1.1.1.42]
- AM609_05505: superoxide dismutase [K04564; EC 1.15.1.1]
